Transport, Vacuolar in Komagataella phaffii GS115
Subsystem of P. pastoris model iMT1026 v3 (edkerk/pcSecYeastSpecies), a genome-scale metabolic model of Komagataella phaffii GS115. It holds 31 reactions and 11 genes.

1. L-glutamate transport out via proton symport, vacuolar
   H+ [vacuole] + L-Glutamate [vacuole] => H+ [cytosol] + L-Glutamate [cytosol]
   Genes: PAS_chr2-2_0160

2. Taurcholate via ABC system (vacuolar)
   H2O [vacuole] + ATP [vacuole] + taurocholic acid [cytosol] => Phosphate [vacuole] + H+ [vacuole] + ADP [vacuole] + taurocholic acid [vacuole]
   Genes: PAS_chr1-1_0220

3. Dihydroxyacetone transport via facilitated diffusion
   Dihydroxyacetone [vacuole] <=> Dihydroxyacetone [cytosol]

4. GDP-GTP transport into vacuole
   GDP [cytosol] + GTP [vacuole] <=> GTP [cytosol] + GDP [vacuole]

5. Mannose transport
   D-Mannose [vacuole] <=> D-Mannose [cytosol]

6. GTP transport into vacuole via diffusion
   GTP [cytosol] <=> GTP [vacuole]

7. Dihydroxyacetone phosphotransferase
   Dihydroxyacetone phosphate [cytosol] => Dihydroxyacetone phosphate [vacuole]

8. Inorganic phosphate exchange, diffusion
   H+ [cytosol] + Phosphate [cytosol] <=> Phosphate [vacuole] + H+ [vacuole]
   Genes: PAS_chr3_0495

9. phosphatidylserine vacuolar transport, yeast-specific
   phosphatidylserine, yeast-specific [cytosol] <=> phosphatidylserine, yeast-specific [vacuole]

10. phosphatidylethanolamine vacuolar transport, yeast-specific
   phosphatidylethanolamine, yeast-specific [cytosol] <=> phosphatidylethanolamine, yeast-specific [vacuole]

11. CO2 vacuolar transport
   CO2 [cytosol] <=> CO2 [vacuole]

12. glucose transport, vacuolar
   D-Glucose [cytosol] <=> D-Glucose [vacuole]

13. H2O transport, vacuolar
   H2O [cytosol] <=> H2O [vacuole]

14. trehalose vacuolar transport via proton symport
   H+ [cytosol] + Trehalose [cytosol] <=> Trehalose [vacuole] + H+ [vacuole]

15. L-histidine transport in via proton antiport (vacuolar)
   L-Histidine [cytosol] + H+ [vacuole] => H+ [cytosol] + L-Histidine [vacuole]
   Genes: PAS_chr3_0519 or PAS_chr1-3_0206 or PAS_chr3_1201

16. L-cystine transport via proton symport (vacuolar)
   H+ [vacuole] + L-Cystine [vacuole] => H+ [cytosol] + L-Cystine [cytosol]
   Genes: PAS_chr3_0821 or PAS_chr3_0226

17. L-lysine transport in via proton antiport (vacuolar)
   L-Lysine [cytosol] + H+ [vacuole] => H+ [cytosol] + L-Lysine [vacuole]
   Genes: PAS_chr3_0519 or PAS_chr1-3_0206 or PAS_chr3_1201

18. Glycogen vacuolar 'transport' via autophagy
   Glycogen [cytosol] => Glycogen [vacuole]

19. L-arginine transport in via proton antiport (vacuolar)
   L-Arginine [cytosol] + H+ [vacuole] => H+ [cytosol] + L-Arginine [vacuole]
   Genes: PAS_chr3_0519

20. L-aspartate transport out via proton symport, vacuolar
   H+ [vacuole] + L-Aspartate [vacuole] => H+ [cytosol] + L-Aspartate [cytosol]
   Genes: PAS_chr2-2_0160

21. Reduced glutathione via ABC system (vacuolar)
   H2O [vacuole] + Reduced glutathione [cytosol] + ATP [vacuole] => Phosphate [vacuole] + H+ [vacuole] + ADP [vacuole] + Reduced glutathione [vacuole]
   Genes: PAS_chr1-4_0619

22. L-asparagine transport in via proton antiport (vacuolar)
   L-Asparagine [cytosol] + H+ [vacuole] => H+ [cytosol] + L-Asparagine [vacuole]
   Genes: PAS_chr3_0226

23. L-asparagine transport out via proton symport, vacuolar
   H+ [vacuole] + L-Asparagine [vacuole] => H+ [cytosol] + L-Asparagine [cytosol]
   Genes: PAS_chr3_0295 or PAS_chr2-2_0343 or PAS_chr3_0226

24. L-glutamine transport in via proton antiport (vacuolar)
   L-Glutamine [cytosol] + H+ [vacuole] => H+ [cytosol] + L-Glutamine [vacuole]
   Genes: PAS_chr3_0226

25. L-glutamine transport out via proton symport, vacuolar
   H+ [vacuole] + L-Glutamine [vacuole] => H+ [cytosol] + L-Glutamine [cytosol]
   Genes: PAS_chr3_0295 or PAS_chr2-2_0343 or PAS_chr3_0226 or PAS_chr2-2_0160

26. L-isoleucine transport in via proton antiport (vacuolar)
   H+ [vacuole] + L-Isoleucine [cytosol] => H+ [cytosol] + L-Isoleucine [vacuole]
   Genes: PAS_chr3_0226

27. L-isoleucine transport out via proton symport, vacuolar
   H+ [vacuole] + L-Isoleucine [vacuole] => H+ [cytosol] + L-Isoleucine [cytosol]
   Genes: PAS_chr3_0295 or PAS_chr2-2_0343 or PAS_chr3_0226

28. L-leucine transport in via proton antiport (vacuolar)
   L-Leucine [cytosol] + H+ [vacuole] => H+ [cytosol] + L-Leucine [vacuole]
   Genes: PAS_chr3_0226

29. L-leucine transport out via proton symport, vacuolar
   H+ [vacuole] + L-Leucine [vacuole] => H+ [cytosol] + L-Leucine [cytosol]
   Genes: PAS_chr3_0295 or PAS_chr2-2_0343

30. L-tyrosine transport in via proton antiport (vacuolar)
   L-Tyrosine [cytosol] + H+ [vacuole] => H+ [cytosol] + L-Tyrosine [vacuole]
   Genes: PAS_chr3_0519 or PAS_chr3_0226 or PAS_chr3_1201

31. L-tyrosine transport out via proton symport, vacuolar
   H+ [vacuole] + L-Tyrosine [vacuole] => H+ [cytosol] + L-Tyrosine [cytosol]
   Genes: PAS_chr3_0295 or PAS_chr2-2_0343

Genes: PAS_chr3_0226, PAS_chr2-2_0160, PAS_chr1-1_0220, PAS_chr3_0495, PAS_chr3_0519, PAS_chr1-3_0206, PAS_chr3_1201, PAS_chr3_0295, PAS_chr2-2_0343, PAS_chr3_0821, PAS_chr1-4_0619